Benzoate degradation in Pseudoflavonifractor capillosus (metagenomic species pangenome msp_1584)
Subsystem of Gut microbiome atlas model msp_1584, a genome-scale metabolic model of Pseudoflavonifractor capillosus (metagenomic species pangenome msp_1584). It holds 3 reactions.
The model file names no subsystems; reactions are grouped by the subsystem or pathway that their identifiers have in BiGG, VMH, KEGG or MetaCyc, so a group may be only a fragment of its pathway.

1. (S)-3-Hydroxybutanoyl-CoA:NADP+ oxidoreductase (rxn01452), EC 1.1.1.157
   NADPH + H+ + Acetoacetyl-CoA → NADP + (S)-3-Hydroxybutyryl-CoA  (cytosol)

2. 4-Carboxymuconolactone carboxy-lyase (rxn02483), EC 4.1.1.44
   H+ + 4-Carboxymuconolactone ⇌ CO2 + 3-oxoadipate-enol-lactone  (cytosol)

3. rxn03864, EC 1.1.1.-
   NADH + H+ + 2-Oxocyclohexane-1-carbonyl-CoA → NAD + 2-Hydroxycyclohexane-1-carboxyl-CoA  (cytosol)